Gut microbiome atlas model msp_0390: Ubiquinone and other terpenoid-quinone biosynthesis
Organism: Bacteroides sp. CAG:1076 (metagenomic species pangenome msp_0390)
16 reactions.
The model file names no subsystems; reactions are grouped by the subsystem or pathway that their identifiers have in BiGG, VMH, KEGG or MetaCyc, so a group may be only a fragment of its pathway.

1. L-Tyrosine:2-oxoglutarate aminotransferase (rxn00527), EC 2.6.1.1, 2.6.1.1, 2.6.1.9, 2.6.1.5, 2.6.1.57, 2.6.1.9
   2-Oxoglutarate + L-Tyrosine ⇌ L-Glutamate + p-hydroxyphenylpyruvate  (cytosol)

2. 4-Coumarate:CoA ligase (AMP-forming) (rxn01182), EC 6.2.1.12
   ATP + CoA + H+ + 4-Coumarate → PPi + AMP + 4-Coumaroyl-CoA  (cytosol)

3. Chorismate hydroxymutase (rxn01258), EC 5.4.4.2, 5.4.99.6
   Chorismate ⇌ Isochorismate  (cytosol)

4. 2-succinyl-5-enolpyruvyl-6-hydroxy-3-cyclohexene-1-carboxylate (rxn11702), EC 2.2.1.9
   2-Oxoglutarate + H+ + Isochorismate → CO2 + 2-Succinyl-5-enolpyruvyl-6-hydroxy-3-cyclohexene-1-carboxylate  (cytosol)

5. 2-succinyl-6-hydroxy-2,4-cyclohexadiene-1-carboxylate synthase (rxn11703), EC 4.2.99.20
   2-Succinyl-5-enolpyruvyl-6-hydroxy-3-cyclohexene-1-carboxylate → Pyruvate + SHCHC  (cytosol)

6. O-succinylbenzoate-CoA synthase (rxn02832), EC 4.2.1.-, 4.2.1.113
   SHCHC → H2O + Succinylbenzoate  (cytosol)

7. O-Succinylbenzoate:CoA ligase (AMP-forming) (rxn02831), EC 6.2.1.26
   ATP + CoA + H+ + Succinylbenzoate → PPi + AMP + Succinylbenzoyl-CoA  (cytosol)

8. rxn05024, EC 4.1.3.36
   H+ + Succinylbenzoyl-CoA → H2O + 1,4-Dihydroxy-2-naphthoyl-CoA  (cytosol)

9. rxn05023, EC 3.1.2.-
   H2O + 1,4-Dihydroxy-2-naphthoyl-CoA → CoA + H+ + 1-4-Dihydroxy-2-naphthoate  (cytosol)

10. rxn04673, EC 2.5.1.-
   1-4-Dihydroxy-2-naphthoate + Phytyl diphosphate → CO2 + PPi + H+ + Demethylphylloquinone  (cytosol)

11. rxn04674, EC 2.1.1.-
   S-Adenosyl-L-methionine + Demethylphylloquinone → S-Adenosyl-homocysteine + H+ + Vitamin K1  (cytosol)

12. 3-demethylubiquinone-9 3-o-methyltransferase (rxn11946), EC 2.1.1.64
   S-Adenosyl-L-methionine + 2-Octaprenyl-3-methyl-5-hydroxy-6-methoxy-1,4-benzoquinone ⇌ S-Adenosyl-homocysteine + Ubiquinone-8  (cytosol)

13. S-adenosyl-L-methionine:3-polyprenylcatechol 1-O-methyltransferase (rxn14029), EC 2.1.1.-
   S-Adenosyl-L-methionine + 3-Polyprenylcatechol ⇌ S-Adenosyl-homocysteine + 2-Polyprenyl-6-methoxyphenol  (cytosol)

14. 2-octaprenyl-6-hydroxyphenol methylase (rxn03395), EC 2.1.1.64
   S-Adenosyl-L-methionine + 2-Octaprenyl-6-hydroxyphenol → S-Adenosyl-homocysteine + H+ + 2-Octaprenyl-6-methoxyphenol  (cytosol)

15. rxn03397, EC 2.1.1.-
   S-Adenosyl-L-methionine + 2-Octaprenyl-6-methoxy-1,4-benzoquinone → S-Adenosyl-homocysteine + H+ + 2-Octaprenyl-3-methyl-6-methoxy-1,4-benzoquinone  (cytosol)

16. s-adenosylmethione:2-demethylmenaquinol methyltransferase (rxn06831), EC 2.1.1.-
   S-Adenosyl-L-methionine + H+ + 2dmmq7 → S-Adenosyl-homocysteine + mql7  (cytosol)